AGORA2 Streptococcus pneumoniae GA47901: Purine catabolism
Organism: Streptococcus pneumoniae GA47901
7 reactions and 5 genes.

reaction | equation | compartment | EC | gene rule | PMID
5aizc decarboxylase | 5-amino-1-(5-phospho-D-ribosyl)imidazole-4-carboxylate + H+ -> 5-amino-1-(5-phospho-D-ribosyl)imidazole + CO2 | cytosol | 4.1.1.21 | (SPAR120_RS03590 and SPAR120_RS03585) or SPAR120_RS03590 or SPAR120_RS03585 | -
Purine-Nucleoside Phosphorylase (Deoxyadenosine) | 2-deoxyadenosine + phosphate <-> 2-Deoxy-D-ribose 1-phosphate + Adenine | cytosol | 2.4.2.1 | SPAR120_RS07120 | -
Purine-Nucleoside Phosphorylase (Deoxyguanosine) | Deoxyguanosine + phosphate <-> 2-Deoxy-D-ribose 1-phosphate + Guanine | cytosol | 2.4.2.1, 2.4.2.4 | SPAR120_RS07120 | -
Purine-Nucleoside Phosphorylase (Deoxyinosine) | Deoxyinosine + phosphate <-> 2-Deoxy-D-ribose 1-phosphate + Hypoxanthine | cytosol | 2.4.2.1, 2.4.2.4 | SPAR120_RS07120 | -
Purine-Nucleoside Phosphorylase (Inosine) | Inosine + phosphate <-> Hypoxanthine + alpha-D-Ribose 1-phosphate | cytosol | 2.4.2.1, 2.4.2.15 | SPAR120_RS07120 | -
Purine-Nucleoside Phosphorylase (Guanosine) | Guanosine + phosphate <-> Guanine + alpha-D-Ribose 1-phosphate | cytosol | 2.4.2.1, 2.4.2.15 | SPAR120_RS07120 | -
xanthine phosphoribosyltransferase | 5-Phospho-alpha-D-ribose 1-diphosphate + Xanthine -> Diphosphate + Xanthosine 5-phosphate | cytosol | 2.4.2.22, 2.4.2.8 | SPAR120_RS13965 or SPAR120_RS11710 | -